Transport in an organism or community that the file does not name
Subsystem of E. coli iJR904 (bioasp/meneco-pp), a genome-scale metabolic model of an organism or community that the file does not name. It holds 4 reactions.
The model file names no subsystems; reactions are grouped by the subsystem or pathway that their identifiers have in BiGG, VMH, KEGG or MetaCyc, so a group may be only a fragment of its pathway.

1. D-LACtex
   lac-D [extraorganism] <-> lac-D [periplasm]

2. DsbA protein reoxidation reaction (anaerobic)
   Menaquinone 8 [cytosol] + Periplasmic protein disulfide isomerase I (reduced) [periplasm] -> Periplasmic protein disulfide isomerase I (oxidized) [periplasm] + Menaquinol 8 [cytosol]

3. INSt2rpp
   H+ [periplasm] + Inosine [periplasm] <-> H+ [cytosol] + Inosine [cytosol]

4. L-LACt2rpp
   H+ [periplasm] + lac-L [periplasm] <-> H+ [cytosol] + lac-L [cytosol]